SRR9275182.asm1 (Gibbons-Lab/2021_microbiome_course_data): genome-scale metabolic model of an organism or community that the file does not name
File SRR9275182.asm1.xml.gz in the GitHub repository Gibbons-Lab/2021_microbiome_course_data.
Description: This model was built with CarveMe version 1.5.1

The model has 2220 reactions, 1409 metabolites and 543 genes. Metabolites by compartment: cytosol 964, extracellular space 228, periplasm 217.
The model file names no subsystems; reactions are grouped by the subsystem or pathway that their identifiers have in BiGG, VMH, KEGG or MetaCyc, so a group may be only a fragment of its pathway.

Subsystems (reactions, genes):
- Exchange and demand reactions: 227, 0
- Transport, Inner Membrane: 204, 95
- Transport: 164, 106
- Alternate Carbon Metabolism: 109, 76
- Cofactor and Prosthetic Group Biosynthesis: 103, 71
- Glycerophospholipid metabolism: 95, 10
- Nucleotide Salvage Pathway: 83, 45
- Transport, Outer Membrane Porin: 77, 1
- PHAs Metabolism: 73, 1
- Fatty Acid Metabolism: 65, 12
- Cell Envelope Biosynthesis: 48, 23
- Transport, extracellular: 48, 30
- Reactions with no subsystem: 45, 28
- Inorganic Ion Transport and Metabolism: 45, 37
- Amino Acid Metabolism: 40, 24
- Membrane Lipid Metabolism: 34, 4
- Arginine and proline metabolism: 32, 20
- Purine and Pyrimidine Biosynthesis: 28, 32
- Methionine Metabolism: 28, 19
- Glycolysis / Gluconeogenesis: 23, 24
- Murein Recycling: 22, 9
- Tyrosine, Tryptophan, and Phenylalanine Metabolism: 21, 24
- Valine, leucine, and isoleucine metabolism: 20, 16
- Cofactor and Prosthetic Group Metabolism: 18, 16
- Transport, Outer Membrane: 17, 0
- Amino acids and related molecules: 17, 10
- Butanoate metabolism: 16, 9
- Threonine and Lysine Metabolism: 16, 20
- Nucleotide Metabolism: 15, 15
- Histidine metabolism: 15, 13
- Pentose phosphate pathway: 14, 12
- Cysteine Metabolism: 13, 13
- Citric Acid Cycle: 13, 16
- Oxidative Phosphorylation: 13, 18
- Starch and sucrose metabolism: 13, 11
- Folate Metabolism: 13, 13
- Purine metabolism: 12, 9
- ATP-driven transport: 12, 15
- Alternate Carbon and Nitrogen source, Amines and Polyamines Metabolism: 12, 1
- Pyruvate metabolism: 11, 15
- Glycine and Serine Metabolism: 10, 13
- Xenobiotic tolerance: 10, 1
- Carbohydrates and related molecules: 9, 5
- Glycine, serine and threonine metabolism: 8, 8
- Polyprenyl Metabolism: 8, 3
- Metabolite Repair: 8, 1
- Nucleotides and nucleic acids: 8, 3
- Alanine and Aspartate Metabolism: 7, 12
- Secondary transporters: 7, 4
- Fatty acid activation: 7, 6
- Lipid Metabolism: 7, 3
- Glutamate metabolism: 7, 12
- Fructose and mannose metabolism: 6, 4
- Nitrogen metabolism: 6, 3
- Valine, leucine and isoleucine degradation: 6, 4
- Iron uptake and metabolism: 6, 2
- Transport, ABC system: 5, 10
- Transport of unknown mechanism: 5, 0
- Redox Metabolism: 5, 4
- Pyrimidine metabolism: 5, 3
- Folate biosynthesis: 5, 3
- Carbohydrate Metabolism: 5, 2
- Murein Biosynthesis: 5, 4
- Thiamine metabolism: 4, 2
- Methylglyoxal Metabolism: 4, 8
- Transport, solvent extrusion: 4, 2
- Glyoxylate and dicarboxylate metabolism: 4, 4
- Glyoxylate Metabolism: 4, 3
- Sterol Biosynthesis: 4, 1
- Fatty acid synthesis: 4, 1
- Xylan Metabolism: 4, 2
- Vitamins and Cofactor Biosynthesis: 4, 1
- Anaplerotic Reactions: 4, 5
- Central Metabolism: 3, 3
- Alanine, aspartate and glutamate metabolism: 3, 2
- Lysine metabolism: 3, 4
- Amino acid metabolism: Valine, Leucine and Isoleucine biosynthesis: 3, 3
- Riboflavin metabolism: 3, 2
- Nucleotides: 3, 1
- Purine metabolism (De novo): 3, 4
- Tryptophan metabolism: 3, 5
- Nicotinate and nicotinamide metabolism: 3, 2
- Aromatic Compound degradation: 3, 1
- NAD Metabolism: 3, 2
- Fatty Acid Degradation: 3, 7
- Energy Production and Conversion: 3, 1
- Phosphate and sulfur: 3, 0
- PEP-dependent transporter: 3, 2
- Galactose metabolism: 3, 2
- Cell Wall/Membrane/Envelope Metabolism: 3, 2
- Ubiquinone and other terpenoid-quinone biosynthesis: 2, 0
- Pentose and glucuronate interconversions: 2, 2
- Selenoamino acid metabolism: 2, 2
- Lysine biosynthesis: 2, 2
- Stickland Reaction: 2, 2
- Glycerolipid metabolism: 2, 6
- Lysine degradation: 2, 0
- Other Amino Acid Metabolism: 2, 3
- Membrane bioenergetics: 2, 1
- One carbon pool by folate: 2, 1
- Alternate Carbon, Ascorbate and Aldarate Metabolism: 2, 1
- Cholesterol metabolism: 2, 2
- Glucan Metabolism: 2, 2
- Lipids: 2, 1
- Mannan Metabolism: 2, 0
- Terpenoid backbone biosynthesis: 2, 1
- Inositol phosphate metabolism: 2, 1
- Propanoate metabolism: 2, 2
- Sulfur metabolism: 2, 0
- Channel-type facilitator: 2, 2
- Biomass and maintenance functions: 2, 1
- TCA cycle: 2, 3
- Gluconeogenesis: 2, 1
- Vitamin B6 metabolism: 2, 1
- Phosphonate and phosphate metabolism: 2, 1
- Inorganic polyphosphates metabolism: 2, 1
- Aminosugar metabolism: 2, 2
- 1 2 Propanediol Catabolism: 1, 0
- Pantothenate and CoA biosynthesis: 1, 0
- Aromatic Compounds Degradation, B Ketoadipate pathway: 1, 0
- Benzoate degradation: 1, 0
- Urea cycle and metabolism of amino groups: 1, 1
- Aromatic Acid Breakdown: 1, 1
- PHB byosynthesis: 1, 1
- Aminosugars metabolism: 1, 1
- Alternate Carbon, Butanediol Metabolism: 1, 1
- Pyruvate Met: 1, 1
- aminophosphonate metabolism: 1, 0
- Coenzymes and prosthetic groups: 1, 1
- Amino acid metabolism: Cysteine and Methionine metabolism: 1, 1
- IMP Biosynthesis: 1, 2
- Phenylalanine, tyrosine and tryptophan biosynthesis: 1, 2
- beta-Alanine metabolism: 1, 1
- Cofactor and Prosthetic Group Biosynthesis, Pantothenate and CoA Biosynthesis: 1, 1
- Cell Envelope Biosynthesis, Cellulose Metabolism: 1, 1
- Other function: 1, 1
- Carbon metabolism: 1, 0
- Alternate Carbon and Nitrogen source, Ectoine Metabolism: 1, 1
- Alternate Carbon and Nitrogen source, D Amino acids Metabolism: 1, 0
- Pyrimidine catabolism: 1, 2
- Methionine Salvage: 1, 0
- Glutathione metabolism: 1, 1
- Hydrogen production: 1, 0
- Phenylacetyl-CoA pathway: 1, 1
- Sulfite metabolism: 1, 0
- Citrate cycle (TCA cycle): 1, 1
- Fatty acid elongation: 1, 1
- L-alpha-aminoadipic acid (L-AAA) biosynthesis: 1, 0
- Laminarine Metabolism: 1, 2
- Alternate Carbon: 1, 1
- Other: 1, 0
- Nitrite metabolism: 1, 1
- ORN transport: 1, 1
- Phenylalanine metabolism: 1, 0
- Aromatic Compounds Degradation, Phenylacetyl CoA Catabolom: 1, 0
- Pyruvate metabolism/TCA Reactions: 1, 1
- Calvin cycle/Pentose phosphate pathway: 1, 1
- Translation: 1, 2
- Raffinose Metabolism: 1, 1
- Alternate Carbon source: 1, 1
- Oxidoreduction of electron transfer metabolites: 1, 1
- Thiamin Biosynthesis: 1, 1
- Peptidoglycan Metabolism: 1, 1

Biomass reaction Biomass reaction: 0.000223 10-Formyltetrahydrofolate + 0.513689 L-Alanine + 0.000223 S-Adenosyl-L-methionine + 0.295792 L-Arginine + 0.241055 L-Asparagine + 0.241055 L-Aspartate + 54.1248 ATP + 0.005205 Calcium + 0.005205 Chloride + 0.000576 Coenzyme A + 0.0001 Co2+ + 0.133508 CTP + 0.000709 Copper + 0.09158 L-Cysteine + 0.026166 DATP + 0.027017 DCTP + 0.027017 DGTP + 0.026166 DTTP + 0.000223 Flavin adenine dinucleotide oxidized + 0.006715 Fe2+ + 0.007808 Iron (Fe3+) + 0.26316 L-Glutamine + 0.26316 L-Glutamate + 0.612638 Glycine + 0.215096 GTP + 48.6015 H2O + 0.094738 L-Histidine + 0.290529 L-Isoleucine + 0.195193 Potassium + 0.450531 L-Leucine + 0.343161 L-Lysine + 0.153686 L-Methionine + 0.008675 Magnesium + 0.000223 5,10-Methylenetetrahydrofolate + 0.000691 Manganese + 0.0001 Menaquinol 8 + 0.001831 Nicotinamide adenine dinucleotide + 0.000447 Nicotinamide adenine dinucleotide phosphate + 0.185265 L-Phenylalanine + 0.221055 L-Proline + 0.000223 Pyridoxal 5'-phosphate + 0.000223 Riboflavin C17H20N4O6 + 0.215792 L-Serine + 0.004338 Sulfate + 0.000223 5,6,7,8-Tetrahydrofolate + 0.000223 Thiamine diphosphate + 0.253687 L-Threonine + 0.056843 L-Tryptophan + 0.137896 L-Tyrosine + 0.1 Undecaprenyl-diphospho-N-acetylmuramoyl-(N-acetylglucosamine)-L-ala-D-glu-meso-2,6-diaminopimeloyl-D-ala-D-ala + 0.144104 UTP + 0.423162 L-Valine + 0.000341 Zinc => 53.95 ADP + 53.95 H+ + 53.9457 Phosphate + 0.773903 Diphosphate